Pathway: Metabolic pathways - Anabaenopsis elenkinii (part 5 of 6)
KEGG pathway aee01100
Organism: Anabaenopsis elenkinii (Prokaryotes > Bacteria > Cyanobacteriota > Anabaenopsis)
Genes are placed on KEGG's reference pathway by orthology. The organism may not use every step.

Further reactions
* Reduced plastocyanin + Oxidized ferredoxin => Oxidized plastocyanin + Reduced ferredoxin. Reduced plastocyanin + Oxidized ferredoxin + hn <=> Oxidized plastocyanin + Reduced ferredoxin (R09542, EC 1.97.1.12). Catalysed by photosystem I P700 chlorophyll a apoprotein A1: psaA (IM676_17350); photosystem I P700 chlorophyll a apoprotein A2: psaB (IM676_17355); photosystem I iron-sulfur center: psaC (IM676_00615).
* 2-Oxoadipate <=> Glutaryl-CoA. 2-Oxoadipate + CoA + NAD+ <=> Glutaryl-CoA + CO2 + NADH + H+ (R01933, EC 1.2.1.-). Catalysed by dihydrolipoyl dehydrogenase: lpdA.
* Malonyl-[acyl-carrier protein] + Hexadecanoyl-[acp] <=> 3-Oxostearoyl-[acp]. Hexadecanoyl-[acp] + Malonyl-[acyl-carrier protein] <=> 3-Oxostearoyl-[acp] + Acyl-carrier protein + CO2 (R07762, EC 2.3.1.179). Catalysed by 3-oxoacyl-[acyl-carrier-protein] synthase II: IM676_01065, fabF.
* 3-Oxostearoyl-[acp] <=> (3R)-3-Hydroxyoctadecanoyl-[acyl-carrier protein]. 3-Oxostearoyl-[acp] + NADPH + H+ <=> (3R)-3-Hydroxyoctadecanoyl-[acyl-carrier protein] + NADP+ (R07763, EC 1.1.1.100). Catalysed by 3-oxoacyl-[acyl-carrier protein] reductase: fabG.
* (3R)-3-Hydroxyoctadecanoyl-[acyl-carrier protein] <=> (2E)-Octadecenoyl-[acp]. (3R)-3-Hydroxyoctadecanoyl-[acyl-carrier protein] <=> (2E)-Octadecenoyl-[acp] + H2O (R07764, EC 2.3.1.-, 4.2.1.-). Catalysed by 3-hydroxyacyl-[acyl-carrier-protein] dehydratase: fabZ.
* (2E)-Octadecenoyl-[acp] <=> Octadecanoyl-[acyl-carrier protein]. (2E)-Octadecenoyl-[acp] + NADH + H+ <=> Octadecanoyl-[acyl-carrier protein] + NAD+ (R07765, EC 1.3.1.9). Catalysed by enoyl-[acyl-carrier protein] reductase I: fabI.
* Octanoic acid <=> [Lipoyl-carrier protein E2]-N6-octanoyl-L-lysine. ATP + Octanoic acid + Lipoyl-carrier protein E2 <=> [Lipoyl-carrier protein E2]-N6-octanoyl-L-lysine + AMP + Diphosphate (R12429, EC 6.3.1.20). Catalysed by lipoate---protein ligase: IM676_13660.
* Retinol <=> Retinal. Retinol + NAD+ <=> Retinal + NADH + H+ (R02124, EC 1.1.1.1). Catalysed by alcohol dehydrogenase, propanol-preferring: IM676_01755.
* Zeaxanthin <=> Adonixanthin. Zeaxanthin + 2 Reduced acceptor + 2 Oxygen <=> Adonixanthin + 2 Acceptor + 3 H2O (R07571, EC 1.14.99.64). Catalysed by beta-carotene/zeaxanthin 4-ketolase: IM676_10055, IM676_10090.
* Adonixanthin <=> Astaxanthin. Adonixanthin + 2 Reduced acceptor + 2 Oxygen <=> Astaxanthin + 2 Acceptor + 3 H2O (R07573, EC 1.14.99.64). Catalysed by beta-carotene/zeaxanthin 4-ketolase: IM676_10055, IM676_10090.
* beta-Carotene <=> Echinenone (R12179). Catalysed by beta-carotene ketolase (CrtO type): IM676_03050, IM676_12725.
* Echinenone <=> Canthaxanthin (R12180). Catalysed by beta-carotene ketolase (CrtO type): IM676_03050, IM676_12725.
* CoA <=> Acyl-carrier protein. CoA + Apo-[acyl-carrier protein] <=> Adenosine 3',5'-bisphosphate + Acyl-carrier protein (R01625, EC 2.7.8.-). Catalysed by 4'-phosphopantetheinyl transferase: IM676_10460.
* 2,5-Dichloro-4-oxohex-2-enedioate <=> 2,5-Dichloro-carboxymethylenebut-2-en-4-olide. 2,5-Dichloro-carboxymethylenebut-2-en-4-olide + H2O <=> 2,5-Dichloro-4-oxohex-2-enedioate (R06835, EC 3.1.1.45). Catalysed by carboxymethylenebutenolidase: IM676_08705.
* Fumarate <=> L-Aspartate. L-Aspartate <=> Fumarate + Ammonia (R00490, EC 4.3.1.1). Catalysed by aspartate ammonia-lyase: IM676_11565.
* L-Glutamate <=> L-Glutamine. L-Glutamine + H2O <=> L-Glutamate + Ammonia (R00256, EC 3.5.1.2, 6.3.5.5). Catalysed by glutaminase: glsA (IM676_14010); carbamoyl-phosphate synthase large subunit: carB; carbamoyl-phosphate synthase small subunit: carA; phosphoribosylformylglycinamidine synthase subunit PurQ / glutaminase: purQ.
* L-Glutamate <=> D-Glutamate (R00260, EC 5.1.1.3). Catalysed by glutamate racemase: IM676_16135.
* L-Glutamate <=> (S)-1-Pyrroline-5-carboxylate. (S)-1-Pyrroline-5-carboxylate + NAD+ + 2 H2O <=> L-Glutamate + NADH + H+ (R00707, EC 1.2.1.88). Catalysed by RHH-type transcriptional regulator, proline utilization regulon repressor / proline dehydrogenase / delta 1-pyrroline-5-carboxylate dehydrogenase: pruA.
* 2-Oxoglutarate <=> L-Glutamate. L-Glutamate + NAD+ + H2O <=> 2-Oxoglutarate + Ammonia + NADH + H+ (R00243, EC 1.4.1.3). Catalysed by glutamate dehydrogenase (NAD(P)+): IM676_01080.
* (4R)-4-Hydroxy-2-oxoglutarate <=> L-erythro-4-Hydroxyglutamate. L-erythro-4-Hydroxyglutamate + 2-Oxoglutarate <=> (4R)-4-Hydroxy-2-oxoglutarate + L-Glutamate (R05052, EC 2.6.1.1). Catalysed by aspartate aminotransferase: IM676_15745.
* L-erythro-4-Hydroxyglutamate <=> L-1-Pyrroline-3-hydroxy-5-carboxylate. L-1-Pyrroline-3-hydroxy-5-carboxylate + NAD+ + 2 H2O <=> L-erythro-4-Hydroxyglutamate + NADH + H+ (R04444, EC 1.2.1.88). Catalysed by RHH-type transcriptional regulator, proline utilization regulon repressor / proline dehydrogenase / delta 1-pyrroline-5-carboxylate dehydrogenase: pruA.
* L-erythro-4-Hydroxyglutamate <=> L-1-Pyrroline-3-hydroxy-5-carboxylate. L-1-Pyrroline-3-hydroxy-5-carboxylate + NADP+ + 2 H2O <=> L-erythro-4-Hydroxyglutamate + NADPH + H+ (R04445, EC 1.2.1.88). Catalysed by RHH-type transcriptional regulator, proline utilization regulon repressor / proline dehydrogenase / delta 1-pyrroline-5-carboxylate dehydrogenase: pruA.
* L-erythro-4-Hydroxyglutamate <=> L-4-Hydroxyglutamate semialdehyde. L-erythro-4-Hydroxyglutamate + NADH + H+ <=> L-4-Hydroxyglutamate semialdehyde + NAD+ + H2O (R05051, EC 1.2.1.88). Catalysed by RHH-type transcriptional regulator, proline utilization regulon repressor / proline dehydrogenase / delta 1-pyrroline-5-carboxylate dehydrogenase: pruA.
* Glyoxylate <=> Glycolate. Glycolate + Acceptor <=> Glyoxylate + Reduced acceptor (R00476, EC 1.1.99.14). Catalysed by glycolate dehydrogenase FAD-linked subunit: glcD; glycolate dehydrogenase FAD-binding subunit: IM676_06020; glycolate dehydrogenase iron-sulfur subunit: IM676_06015.
* L-Serine + Glyoxylate <=> Glycine + Hydroxypyruvate. L-Serine + Pyruvate <=> Hydroxypyruvate + L-Alanine (R00585, EC 2.6.1.51). Catalysed by alanine-glyoxylate transaminase / serine-glyoxylate transaminase / serine-pyruvate transaminase: IM676_15495.
* Acetate <=> Acetyl adenylate. ATP + Acetate <=> Diphosphate + Acetyl adenylate (R00316, EC 6.2.1.1). Catalysed by acetyl-CoA synthetase: acs.
* Acetyl adenylate <=> Acetyl-CoA. Acetyl adenylate + CoA <=> AMP + Acetyl-CoA (R00236, EC 6.2.1.1). Catalysed by acetyl-CoA synthetase: acs.
* Acetaldehyde <=> Acetate. Acetaldehyde + NAD+ + H2O <=> Acetate + NADH + H+ (R00710, EC 1.2.1.3). Catalysed by aldehyde dehydrogenase (NAD+): IM676_08775, IM676_10150.
* Acetyl phosphate <=> Acetate. Acetyl phosphate + H2O <=> Acetate + Orthophosphate (R00317, EC 3.6.1.7). Catalysed by acylphosphatase: IM676_01750.
* L-Cysteate <=> 3-Sulfopyruvate. L-Cysteate + 2-Oxoglutarate <=> 3-Sulfopyruvate + L-Glutamate (R02433, EC 2.6.1.1). Catalysed by aspartate aminotransferase: IM676_15745.
* D-Alanine <=> D-Alanyl-D-alanine. ATP + 2 D-Alanine <=> ADP + Orthophosphate + D-Alanyl-D-alanine (R01150, EC 6.3.2.4). Catalysed by D-alanine-D-alanine ligase: IM676_03900.
* Pyruvate <=> Mercaptopyruvate. Mercaptopyruvate + Thioredoxin <=> Hydrogen sulfide + Pyruvate + Thioredoxin disulfide (R03105, EC 2.8.1.2). Catalysed by thiosulfate/3-mercaptopyruvate sulfurtransferase: IM676_12185, IM676_16625.
* 3-Sulfinylpyruvate <=> 3-Sulfino-L-alanine. 3-Sulfino-L-alanine + 2-Oxoglutarate <=> 3-Sulfinylpyruvate + L-Glutamate (R02619, EC 2.6.1.1). Catalysed by aspartate aminotransferase: IM676_15745.
* L-Cysteine + [Enzyme]-cysteine <=> [Enzyme]-S-sulfanylcysteine. [Enzyme]-cysteine + L-Cysteine <=> [Enzyme]-S-sulfanylcysteine + L-Alanine (R07460, EC 2.8.1.7). Catalysed by cysteine desulfurase: IM676_02445, IM676_10785, nifS (IM676_16975).
* Mercaptopyruvate <=> L-Cysteine. L-Cysteine + 2-Oxoglutarate <=> Mercaptopyruvate + Glutamate (R00896, EC 2.6.1.1). Catalysed by aspartate aminotransferase: IM676_15745.
* Phosphoenolpyruvate <=> Pyruvate. Nucleoside triphosphate + Pyruvate <=> NDP + Phosphoenolpyruvate (R02320, EC 2.7.1.40). Catalysed by pyruvate kinase: pyk, IM676_17205.
* Oxaloacetate <=> L-Aspartate. L-Aspartate + H2O + Oxygen <=> Oxaloacetate + Ammonia + Hydrogen peroxide (R00357, EC 1.4.3.16). Catalysed by L-aspartate oxidase: nadB.
* 2-Oxoglutarate <=> Succinyl-CoA. 2-Oxoglutarate + CoA + NAD+ <=> Succinyl-CoA + CO2 + NADH + H+ (R08549, EC 1.2.1.105). Catalysed by dihydrolipoyl dehydrogenase: lpdA.
* D-Glutamate <=> D-Glutamine. D-Glutamine + H2O <=> D-Glutamate + Ammonia (R01579, EC 3.5.1.2). Catalysed by glutaminase: glsA; phosphoribosylformylglycinamidine synthase subunit PurQ / glutaminase: purQ.
* (S)-3-Hydroxyisobutyrate <=> (S)-Methylmalonate semialdehyde. (S)-3-Hydroxyisobutyrate + NAD+ <=> (S)-Methylmalonate semialdehyde + NADH + H+ (R05066, EC 1.1.1.31). Catalysed by 3-hydroxyisobutyrate dehydrogenase: IM676_18350.
* (S)-Methylmalonate semialdehyde <=> Methylmalonate. (S)-Methylmalonate semialdehyde + NAD+ + H2O <=> Methylmalonate + NADH + H+ (R03869, EC 1.2.1.3). Catalysed by aldehyde dehydrogenase (NAD+): IM676_08775, IM676_10150.
* Phenylpyruvate <=> 2-Hydroxyphenylacetate. Phenylpyruvate + Oxygen <=> 2-Hydroxyphenylacetate + CO2 (R01372, EC 1.13.11.27). Catalysed by 4-hydroxyphenylpyruvate dioxygenase: hppD.
* Phenylpyruvate <=> 2-Hydroxy-3-phenylpropenoate (R01378, EC 5.3.2.1). Catalysed by phenylpyruvate tautomerase: IM676_05750.
* 2-Phenylacetamide <=> Phenylacetic acid. 2-Phenylacetamide + H2O <=> Phenylacetic acid + Ammonia (R02540, EC 3.5.1.4). Catalysed by amidase: IM676_05545.
* 3-(4-Hydroxyphenyl)pyruvate <=> 2-Hydroxy-3-(4-hydroxyphenyl)propenoate (R03342, EC 5.3.2.1). Catalysed by phenylpyruvate tautomerase: IM676_05750.
* Itaconate <=> Itaconyl-CoA. ATP + Itaconate + CoA <=> ADP + Orthophosphate + Itaconyl-CoA (R02404, EC 6.2.1.5). Catalysed by succinyl-CoA synthetase alpha subunit: IM676_02675, IM676_11090; succinyl-CoA synthetase beta subunit: IM676_11095.
* D-Fructose 6-phosphate <=> D-Fructose 1,6-bisphosphate. Diphosphate + D-Fructose 6-phosphate <=> Orthophosphate + D-Fructose 1,6-bisphosphate (R00764, EC 2.7.1.90). Catalysed by ATP-dependent phosphofructokinase / diphosphate-dependent phosphofructokinase: IM676_12405.
* D-Ribulose 5-phosphate <=> D-Ribulose. ATP + D-Ribulose <=> ADP + D-Ribulose 5-phosphate (R01526, EC 2.7.1.47). Catalysed by D-ribulokinase: IM676_13315.
* GTP <=> Guanosine 3'-diphosphate 5'-triphosphate. ATP + GTP <=> AMP + Guanosine 3'-diphosphate 5'-triphosphate (R00429, EC 2.7.6.5). Catalysed by GTP diphosphokinase / guanosine-3',5'-bis(diphosphate) 3'-diphosphatase: IM676_19530.
* Guanosine 3'-diphosphate 5'-triphosphate <=> Guanosine 3',5'-bis(diphosphate). Guanosine 3'-diphosphate 5'-triphosphate + H2O <=> Guanosine 3',5'-bis(diphosphate) + Orthophosphate (R03409, EC 3.6.1.11, 3.6.1.40). Catalysed by exopolyphosphatase / guanosine-5'-triphosphate,3'-diphosphate pyrophosphatase: IM676_09820.
* Guanosine 3',5'-bis(diphosphate) <=> GDP. Guanosine 3',5'-bis(diphosphate) + H2O <=> GDP + Diphosphate (R00336, EC 3.1.7.2). Catalysed by GTP diphosphokinase / guanosine-3',5'-bis(diphosphate) 3'-diphosphatase: IM676_19530.
* GDP <=> GTP. GTP + Pyruvate <=> GDP + Phosphoenolpyruvate (R00430, EC 2.7.1.40). Catalysed by pyruvate kinase: pyk, IM676_17205.
* Xanthosine 5'-phosphate <=> Xanthosine. Xanthosine 5'-phosphate + H2O <=> Xanthosine + Orthophosphate (R02719, EC 3.1.3.5). Catalysed by 5'/3'-nucleotidase: surE.
* GTP <=> dGTP. dGTP + Thioredoxin disulfide + H2O <=> GTP + Thioredoxin (R02020, EC 1.17.4.2). Catalysed by ribonucleotide reductase, class II: nrdJ (IM676_16430).
* dGTP <=> dGMP. dGTP + H2O <=> dGMP + Diphosphate (R01855, EC 3.6.1.-). Catalysed by XTP/dITP diphosphohydrolase: rdgB (IM676_10880).
* Deoxyguanosine <=> dGMP. dGMP + H2O <=> Deoxyguanosine + Orthophosphate (R01968, EC 3.1.3.5). Catalysed by 5'/3'-nucleotidase: surE.
* Tetrahydrofolate <=> 10-Formyltetrahydrofolate. 10-Formyltetrahydrofolate + H2O <=> Formate + Tetrahydrofolate (R00944, EC 3.5.1.10). Catalysed by formyltetrahydrofolate deformylase: purU (IM676_05900).
* Folinic acid <=> 5,10-Methenyltetrahydrofolate. ATP + Folinic acid + H+ <=> ADP + Orthophosphate + 5,10-Methenyltetrahydrofolate (R02301, EC 6.3.3.2). Catalysed by 5-formyltetrahydrofolate cyclo-ligase: IM676_11605.
* Tetrahydrofolate <=> 10-Formyltetrahydrofolate. L-Methionyl-tRNA + 10-Formyltetrahydrofolate <=> Tetrahydrofolate + N-Formylmethionyl-tRNA (R03940, EC 2.1.2.9). Catalysed by methionyl-tRNA formyltransferase: IM676_00605, IM676_10760.
* Tetrahydrofolate <=> 5,10-Methenyltetrahydrofolate. 5'-Phosphoribosylglycinamide + 5,10-Methenyltetrahydrofolate + H2O <=> 5'-Phosphoribosyl-N-formylglycinamide + Tetrahydrofolate (R04326, EC 2.1.2.2). Catalysed by phosphoribosylglycinamide formyltransferase 1: IM676_03785.
* Thiosulfate <=> Sulfite. Thiosulfate + Cyanide ion <=> Sulfite + Thiocyanate (R01931, EC 2.8.1.1). Catalysed by thiosulfate/3-mercaptopyruvate sulfurtransferase: IM676_12185, IM676_16625.
* Sulfate <=> Adenylyl sulfate. ADP + Sulfate <=> Orthophosphate + Adenylyl sulfate (R00530, EC 2.7.7.5). Catalysed by sulfate adenylyltransferase (ADP) / ATP adenylyltransferase: IM676_13285.
* Adenylyl sulfate <=> P1,P4-Bis(5'-adenosyl)tetraphosphate. Adenylyl sulfate + ATP <=> Sulfate + P1,P4-Bis(5'-adenosyl)tetraphosphate (R01618, EC 2.7.7.53). Catalysed by sulfate adenylyltransferase (ADP) / ATP adenylyltransferase: IM676_13285.
* Adenosine <=> Adenine. Adenosine + Orthophosphate <=> Adenine + alpha-D-Ribose 1-phosphate (R01561, EC 2.4.2.1). Catalysed by purine-nucleoside/S-methyl-5'-thioadenosine phosphorylase / adenosine deaminase: pgeF.
* AMP <=> Adenine. AMP + Diphosphate <=> Adenine + 5-Phospho-alpha-D-ribose 1-diphosphate (R00190, EC 2.4.2.7). Catalysed by adenine phosphoribosyltransferase: IM676_08875.
* P1,P4-Bis(5'-adenosyl)tetraphosphate <=> ADP. ADP + ATP <=> Orthophosphate + P1,P4-Bis(5'-adenosyl)tetraphosphate (R00126, EC 2.7.7.53). Catalysed by sulfate adenylyltransferase (ADP) / ATP adenylyltransferase: IM676_13285.
* 3',5'-Cyclic AMP <=> AMP. 3',5'-Cyclic AMP + H2O <=> AMP (R00191, EC 3.1.4.53). Catalysed by 3',5'-cyclic-AMP phosphodiesterase: cpdA (IM676_10565).
* ATP <=> dATP. dATP + Thioredoxin disulfide + H2O <=> ATP + Thioredoxin (R02014, EC 1.17.4.2). Catalysed by ribonucleotide reductase, class II: nrdJ.
* dATP <=> dADP. dATP + Pyruvate <=> dADP + Phosphoenolpyruvate (R01138, EC 2.7.1.40). Catalysed by pyruvate kinase: pyk, IM676_17205.
* dADP <=> dAMP. ATP + dAMP <=> ADP + dADP (R01547, EC 2.7.4.3). Catalysed by adenylate kinase: IM676_06410, IM676_06935.
* dAMP <=> Deoxyadenosine. dAMP + H2O <=> Deoxyadenosine + Orthophosphate (R02088, EC 3.1.3.5). Catalysed by 5'/3'-nucleotidase: surE.
* Deoxyadenosine <=> Deoxyinosine. Deoxyadenosine + H2O <=> Deoxyinosine + Ammonia (R02556, EC 3.5.4.4). Catalysed by adenosine deaminase: IM676_06750, IM676_06770.
* Cob(I)yrinate a,c diamide <=> Adenosyl cobyrinate a,c diamide. Cob(I)yrinate a,c diamide + ATP <=> Adenosyl cobyrinate a,c diamide + Triphosphate (R05220, EC 2.5.1.17). Catalysed by cob(I)alamin adenosyltransferase: IM676_16870; cob(I)alamin adenosyltransferase: IM676_03765, cobO.
* Phytyl diphosphate <=> Geranylgeranyl diphosphate. Geranylgeranyl diphosphate + 3 H+ + 3 NADPH <=> Phytyl diphosphate + 3 NADP+ (R02063, EC 1.3.1.83). Catalysed by geranylgeranyl diphosphate/geranylgeranyl-bacteriochlorophyllide a reductase: chlP (IM676_10450).
* 1-(5'-Phosphoribosyl)-5-amino-4-imidazolecarboxamide <=> 5-Amino-4-imidazolecarboxyamide. 1-(5'-Phosphoribosyl)-5-amino-4-imidazolecarboxamide + Diphosphate <=> 5-Amino-4-imidazolecarboxyamide + 5-Phospho-alpha-D-ribose 1-diphosphate (R04378, EC 2.4.2.7). Catalysed by adenine phosphoribosyltransferase: IM676_08875.
* Hypoxanthine <=> Adenine. Adenine + H2O <=> Hypoxanthine + Ammonia (R01244, EC 3.5.4.2). Catalysed by adenine deaminase: ade (IM676_01215).
* Dimethylallyl diphosphate <=> tRNA containing 6-isopentenyladenosine. Dimethylallyl diphosphate + tRNA adenine <=> Diphosphate + tRNA containing 6-isopentenyladenosine (R01122, EC 2.5.1.75). Catalysed by tRNA dimethylallyltransferase: miaA (IM676_14540).
* 3-Methyl-2-oxobutanoic acid <=> L-Valine. L-Valine + Pyruvate <=> 3-Methyl-2-oxobutanoic acid + L-Alanine (R01215, EC 2.6.1.66). Catalysed by valine--pyruvate aminotransferase: IM676_04390.
* D-Fructose <=> D-Fructose 6-phosphate. ATP + D-Fructose <=> ADP + D-Fructose 6-phosphate (R00760, EC 2.7.1.4). Catalysed by fructokinase: IM676_17680.
* D-Fructose 1-phosphate <=> Glycerone phosphate. D-Fructose 1-phosphate <=> Glycerone phosphate + D-Glyceraldehyde (R02568, EC 4.1.2.13). Catalysed by fructose-bisphosphate aldolase, class II: fba.
* beta-D-Glucose <=> beta-D-Glucose 6-phosphate. ATP + beta-D-Glucose <=> ADP + beta-D-Glucose 6-phosphate (R01600, EC 2.7.1.2). Catalysed by glucokinase: IM676_02335; glucokinase: IM676_00935.
* CTP <=> CMP. CTP + H2O <=> CMP + Diphosphate (R00515, EC 3.6.1.-). Catalysed by nucleoside triphosphate pyrophosphatase: maf (IM676_15225).
* CMP <=> Cytidine. CMP + H2O <=> Cytidine + Orthophosphate (R00511, EC 3.1.3.5). Catalysed by 5'/3'-nucleotidase: surE.
* CDP <=> CMP. ATP + CMP <=> ADP + CDP (R00512, EC 2.7.4.25). Catalysed by pantoate ligase / CMP/dCMP kinase: IM676_14000.
* CTP <=> dCTP. dCTP + Thioredoxin disulfide + H2O <=> CTP + Thioredoxin (R02022, EC 1.17.4.2). Catalysed by ribonucleotide reductase, class II: nrdJ.
* dCTP <=> dUTP. dCTP + H2O <=> dUTP + Ammonia (R02325, EC 3.5.4.13). Catalysed by dCTP deaminase: IM676_16875.
* dUTP <=> UTP. dUTP + Thioredoxin disulfide + H2O <=> UTP + Thioredoxin (R02023, EC 1.17.4.2). Catalysed by ribonucleotide reductase, class II: nrdJ.
* dUDP <=> dUMP. ATP + dUMP <=> ADP + dUDP (R02098, EC 2.7.4.9). Catalysed by dTMP kinase: IM676_14910.
* L-Serine <=> 5,10-Methylenetetrahydromethanopterin. L-Serine + 5,6,7,8-Tetrahydromethanopterin <=> 5,10-Methylenetetrahydromethanopterin + Glycine + H2O (R09099, EC 2.1.2.1). Catalysed by glycine hydroxymethyltransferase: IM676_04235.
* N-Acetyl-D-glucosamine <=> N-Acetyl-D-mannosamine (R01207, EC 5.1.3.8). Catalysed by N-acylglucosamine 2-epimerase: IM676_11470.
* Chitobiose <=> N-Acetyl-D-glucosamine. Chitobiose + H2O <=> 2 N-Acetyl-D-glucosamine (R00022, EC 3.2.1.52). Catalysed by beta-N-acetylhexosaminidase: nagZ (IM676_02160).
* Uroporphyrinogen I <=> Coproporphyrinogen I. Uroporphyrinogen I <=> Coproporphyrinogen I + 4 CO2 (R04972, EC 4.1.1.37). Catalysed by uroporphyrinogen decarboxylase: IM676_02050.
* Protoporphyrin <=> Magnesium protoporphyrin. ATP + Protoporphyrin + Magnesium cation + H2O <=> ADP + Orthophosphate + Magnesium protoporphyrin + 2 H+ (R03877, EC 6.6.1.1). Catalysed by magnesium chelatase subunit H: bchH (IM676_10640), IM676_14680; magnesium chelatase subunit D: bchD (IM676_18320); magnesium chelatase subunit I: bchI (IM676_05845).
* Magnesium protoporphyrin <=> Magnesium protoporphyrin monomethyl ester. S-Adenosyl-L-methionine + Magnesium protoporphyrin <=> S-Adenosyl-L-homocysteine + Magnesium protoporphyrin monomethyl ester (R04237, EC 2.1.1.11). Catalysed by magnesium-protoporphyrin O-methyltransferase: IM676_18615.
* Links NADPH + Magnesium protoporphyrin monomethyl ester and NADP+ + Divinylprotochlorophyllide. Magnesium protoporphyrin monomethyl ester + 3 NADPH + 3 H+ + 3 Oxygen <=> Divinylprotochlorophyllide + 3 NADP+ + 5 H2O (R10068, EC 1.14.13.81). Catalysed by magnesium-protoporphyrin IX monomethyl ester (oxidative) cyclase: acsF (IM676_02755), acsF (IM676_09755), acsF (IM676_13220), acsF (IM676_15170).
* Protochlorophyllide <=> Chlorophyllide. Chlorophyllide + NADP+ <=> Protochlorophyllide + NADPH + H+ (R03845, EC 1.3.1.33). Catalysed by protochlorophyllide reductase: IM676_14580.
* Chlorophyllide <=> Chlorophyll a. Chlorophyllide + Phytyl diphosphate <=> Chlorophyll a + Diphosphate (R06284, EC 2.5.1.62). Catalysed by chlorophyll/bacteriochlorophyll a synthase: chlG (IM676_01405).
* Protochlorophyllide <=> Chlorophyllide. Chlorophyllide + Oxidized ferredoxin + 2 ADP + 2 Orthophosphate <=> Protochlorophyllide + Reduced ferredoxin + 2 ATP + 2 H2O (R06282, EC 1.3.7.7). Catalysed by light-independent protochlorophyllide reductase subunit L: IM676_14270; light-independent protochlorophyllide reductase subunit N: IM676_14260; light-independent protochlorophyllide reductase subunit B: IM676_13885.
* Divinylprotochlorophyllide <=> Protochlorophyllide. Protochlorophyllide + 2 Oxidized ferredoxin <=> Divinylprotochlorophyllide + 2 Reduced ferredoxin + 2 H+ (R11519, EC 1.3.7.13). Catalysed by 3,8-divinyl protochlorophyllide a 8-vinyl-reductase (ferredoxin): IM676_07000.
* Heme <=> Heme O. Heme + H2O + trans,trans-Farnesyl diphosphate <=> Heme O + Diphosphate (R07411, EC 2.5.1.141). Catalysed by heme o synthase: IM676_13030.
* Heme O <=> Heme A. Heme O + H2O + 2 Acceptor <=> Heme A + 2 Reduced acceptor (R07412, EC 1.17.99.9). Catalysed by heme a synthase: IM676_13025.
* Heme <=> Biliverdin. Heme + 6 Reduced ferredoxin + 3 Oxygen + 6 H+ <=> Biliverdin + Fe2+ + CO + 6 Oxidized ferredoxin + 3 H2O (R11579, EC 1.14.15.20). Catalysed by heme oxygenase (biliverdin-producing, ferredoxin): IM676_09435.
* Hydroxyproline <=> L-1-Pyrroline-3-hydroxy-5-carboxylate. Hydroxyproline + NAD+ <=> L-1-Pyrroline-3-hydroxy-5-carboxylate + NADH + H+ (R03291, EC 1.5.1.2). Catalysed by pyrroline-5-carboxylate reductase: proC.
* Hydroxyproline <=> L-1-Pyrroline-3-hydroxy-5-carboxylate. Hydroxyproline + NADP+ <=> L-1-Pyrroline-3-hydroxy-5-carboxylate + NADPH + H+ (R03293, EC 1.5.1.2). Catalysed by pyrroline-5-carboxylate reductase: proC.
* UMP <=> UTP. UTP + H2O <=> UMP + Diphosphate (R00662, EC 3.6.1.-). Catalysed by nucleoside triphosphate pyrophosphatase: maf.
* UMP <=> Uridine. UMP + H2O <=> Uridine + Orthophosphate (R00963, EC 3.1.3.5). Catalysed by 5'/3'-nucleotidase: surE.
* UMP <=> Uracil. UMP + Diphosphate <=> Uracil + 5-Phospho-alpha-D-ribose 1-diphosphate (R00966, EC 2.4.2.9). Catalysed by uracil phosphoribosyltransferase: upp (IM676_07705); pyrimidine operon attenuation protein / uracil phosphoribosyltransferase: pyrR (IM676_15490).
* Thiamin diphosphate <=> Thiamin monophosphate. Thiamin diphosphate + H2O <=> Thiamin monophosphate + Orthophosphate (R00615, EC 3.6.1.-). Catalysed by ribosome biogenesis GTPase / thiamine phosphate phosphatase: rsgA.
* Thiamin diphosphate <=> Thiamin triphosphate. Thiamin diphosphate + ADP <=> Thiamin triphosphate + AMP (R11319, EC 2.7.4.3). Catalysed by adenylate kinase: IM676_06410, IM676_06935.
* Inositol 1-phosphate <=> myo-Inositol. Inositol 1-phosphate + H2O <=> myo-Inositol + Orthophosphate (R01185, EC 3.1.3.25). Catalysed by myo-inositol-1(or 4)-monophosphatase: IM676_01420, IM676_09670.
* 2-Polyprenyl-6-methoxyphenol <=> 2-Polyprenyl-6-methoxy-1,4-benzoquinone. 2-Polyprenyl-6-methoxyphenol + Oxygen <=> 2-Polyprenyl-6-methoxy-1,4-benzoquinone + H2O (R08773, EC 1.14.13.-). Catalysed by 2-octaprenyl-6-methoxyphenol hydroxylase: IM676_01240.
* Links Ubiquinol and Ubiquinone. 2 Ubiquinol + Oxygen + 4 H+ <=> 2 Ubiquinone + 2 H2O + 4 H+ (R11325, EC 7.1.1.7). Catalysed by cytochrome bd ubiquinol oxidase subunit I: IM676_12985; cytochrome bd ubiquinol oxidase subunit II: cydB (IM676_12980).
* L-Aspartate 4-semialdehyde <=> L-Homocysteine. Hydrogen sulfide + L-Aspartate 4-semialdehyde + 2 Reduced ferredoxin + 2 H+ <=> L-Homocysteine + H2O + 2 Oxidized ferredoxin (R12505, EC 2.8.1.16). Catalysed by L-aspartate semialdehyde sulfurtransferase: IM676_09535; L-aspartate semialdehyde sulfurtransferase ferredoxin: IM676_01675.
* meso-2,6-Diaminoheptanedioate <=> UDP-N-acetylmuramoyl-L-alanyl-gamma-D-glutamyl-meso-2,6-diaminopimelate. ATP + UDP-N-acetylmuramoyl-L-alanyl-D-glutamate + meso-2,6-Diaminoheptanedioate <=> ADP + Orthophosphate + UDP-N-acetylmuramoyl-L-alanyl-gamma-D-glutamyl-meso-2,6-diaminopimelate (R02788, EC 6.3.2.13). Catalysed by UDP-N-acetylmuramoyl-L-alanyl-D-glutamate--2,6-diaminopimelate ligase: IM676_18030.
* UDP-N-acetylmuramoyl-L-alanyl-gamma-D-glutamyl-meso-2,6-diaminopimelate <=> UDP-N-acetylmuramoyl-L-alanyl-D-glutamyl-6-carboxy-L-lysyl-D-alanyl-D-alanine. ATP + UDP-N-acetylmuramoyl-L-alanyl-gamma-D-glutamyl-meso-2,6-diaminopimelate + D-Alanyl-D-alanine <=> ADP + Orthophosphate + UDP-N-acetylmuramoyl-L-alanyl-D-glutamyl-6-carboxy-L-lysyl-D-alanyl-D-alanine (R04617, EC 6.3.2.10). Catalysed by UDP-N-acetylmuramoyl-tripeptide--D-alanyl-D-alanine ligase: IM676_11240.
* UDP-N-acetylmuramoyl-L-alanyl-D-glutamyl-6-carboxy-L-lysyl-D-alanyl-D-alanine <=> Undecaprenyl-diphospho-N-acetylmuramoyl-L-alanyl-D-glutamyl-meso-2,6-diaminopimeloyl-D-alanyl-D-alanine. UDP-N-acetylmuramoyl-L-alanyl-D-glutamyl-6-carboxy-L-lysyl-D-alanyl-D-alanine + di-trans,poly-cis-Undecaprenyl phosphate <=> UMP + Undecaprenyl-diphospho-N-acetylmuramoyl-L-alanyl-D-glutamyl-meso-2,6-diaminopimeloyl-D-alanyl-D-alanine (R05630, EC 2.7.8.13). Catalysed by phospho-N-acetylmuramoyl-pentapeptide-transferase: IM676_00910.
* Undecaprenyl-diphospho-N-acetylmuramoyl-L-alanyl-D-glutamyl-meso-2,6-diaminopimeloyl-D-alanyl-D-alanine <=> Undecaprenyl-diphospho-N-acetylmuramoyl-(N-acetylglucosamine)-L-alanyl-D-glutamyl-meso-2,6-diaminopimeloyl-D-alanyl-D-alanine. Undecaprenyl-diphospho-N-acetylmuramoyl-L-alanyl-D-glutamyl-meso-2,6-diaminopimeloyl-D-alanyl-D-alanine + UDP-N-acetyl-alpha-D-glucosamine <=> Undecaprenyl-diphospho-N-acetylmuramoyl-(N-acetylglucosamine)-L-alanyl-D-glutamyl-meso-2,6-diaminopimeloyl-D-alanyl-D-alanine + UDP (R05032, EC 2.4.1.227). Catalysed by UDP-N-acetylglucosamine--N-acetylmuramyl-(pentapeptide) pyrophosphoryl-undecaprenol N-acetylglucosamine transferase: murG (IM676_19550).
* Sucrose <=> D-Glucose + D-Fructose. Sucrose + H2O <=> D-Fructose + D-Glucose (R00801, EC 3.2.1.26). Catalysed by beta-fructofuranosidase: IM676_06995.
* UDP-glucose <=> Sucrose. UDP-glucose + D-Fructose <=> UDP + Sucrose (R00806, EC 2.4.1.13). Catalysed by sucrose synthase: IM676_00380, IM676_18815.
* D-Glucuronolactone <=> D-Glucarate. D-Glucuronolactone + NAD+ + 2 H2O <=> D-Glucarate + NADH + H+ (R02957, EC 1.2.1.3). Catalysed by aldehyde dehydrogenase (NAD+): IM676_08775, IM676_10150.
* Indole-3-acetaldehyde <=> Indole-3-acetate. Indole-3-acetaldehyde + NAD+ + H2O <=> Indole-3-acetate + NADH + H+ (R02678, EC 1.2.1.3). Catalysed by aldehyde dehydrogenase (NAD+): IM676_08775, IM676_10150.
* (Indol-3-yl)acetamide <=> Indole-3-acetate. (Indol-3-yl)acetamide + H2O <=> Indole-3-acetate + Ammonia (R03096, EC 3.5.1.4). Catalysed by amidase: IM676_05545.
* Nicotinate D-ribonucleotide <=> Nicotinate D-ribonucleoside. Nicotinate D-ribonucleotide + H2O <=> Nicotinate D-ribonucleoside + Orthophosphate (R03346, EC 3.1.3.5). Catalysed by 5'/3'-nucleotidase: surE.
* NAD+ <=> NADP+. ATP + NAD+ <=> ADP + NADP+ (R00104, EC 2.7.1.23). Catalysed by NAD+ kinase: IM676_07240, IM676_16325.
* NAD+ <=> NADP+. NADPH + NAD+ + H+ <=> NADP+ + NADH + H+ (R13176, EC 7.1.1.1). Catalysed by proton-translocating NAD(P)+ transhydrogenase subunit alpha: IM676_01930, IM676_01935; proton-translocating NAD(P)+ transhydrogenase subunit beta: IM676_01940.
* dGDP <=> dGTP. dGTP + Pyruvate <=> dGDP + Phosphoenolpyruvate (R01858, EC 2.7.1.40). Catalysed by pyruvate kinase: pyk, IM676_17205.
* dGDP <=> dGMP. ATP + dGMP <=> ADP + dGDP (R02090, EC 2.7.4.8). Catalysed by guanylate kinase: gmk.
* dCDP <=> dCMP. ATP + dCMP <=> ADP + dCDP (R01665, EC 2.7.4.25). Catalysed by pantoate ligase / CMP/dCMP kinase: IM676_14000.
* L-Alanine <=> Pyruvate. L-Alanine + NAD+ + H2O <=> Pyruvate + Ammonia + NADH + H+ (R00396, EC 1.4.1.1). Catalysed by alanine dehydrogenase: ald (IM676_12990).
* L-Alanine <=> D-Alanine (R00401, EC 5.1.1.1). Catalysed by alanine racemase: IM676_16280.
* 4-Guanidinobutanamide <=> 4-Guanidinobutanoate. 4-Guanidinobutanamide + H2O <=> 4-Guanidinobutanoate + Ammonia (R03180, EC 3.5.1.4). Catalysed by amidase: IM676_05545.
* Indole <=> L-Tryptophan. L-Serine + Indole <=> L-Tryptophan + H2O (R00674, EC 4.2.1.20). Catalysed by tryptophan synthase alpha chain: trpA; tryptophan synthase beta chain: trpB.
* Pyridoxal phosphate <=> Pyridoxamine phosphate. Pyridoxamine phosphate + H2O + Oxygen <=> Pyridoxal phosphate + Ammonia + Hydrogen peroxide (R00277, EC 1.4.3.5). Catalysed by pyridoxamine 5'-phosphate oxidase: IM676_10025, pdxH.
* D-Gluconic acid <=> 6-Phospho-D-gluconate. ATP + D-Gluconic acid <=> ADP + 6-Phospho-D-gluconate (R01737, EC 2.7.1.12). Catalysed by gluconokinase: IM676_17695.
* O-Phospho-L-serine <=> L-Cysteine. O-Phospho-L-serine + Hydrogen sulfide <=> L-Cysteine + Orthophosphate (R07274, EC 2.5.1.47). Catalysed by cysteine synthase: cysK, IM676_09455.
* Thiamine <=> 5-(2-Hydroxyethyl)-4-methylthiazole + 4-Amino-5-hydroxymethyl-2-methylpyrimidine. Thiamine + H2O <=> 4-Amino-5-hydroxymethyl-2-methylpyrimidine + 5-(2-Hydroxyethyl)-4-methylthiazole + H+ (R02133, EC 3.5.99.2). Catalysed by thiaminase (transcriptional activator TenA): IM676_00480.
* 4-Amino-5-aminomethyl-2-methylpyrimidine <=> 4-Amino-5-hydroxymethyl-2-methylpyrimidine. 4-Amino-5-aminomethyl-2-methylpyrimidine + H2O <=> 4-Amino-5-hydroxymethyl-2-methylpyrimidine + Ammonia (R09993, EC 3.5.99.2). Catalysed by thiaminase (transcriptional activator TenA): IM676_00480.
* dTTP <=> dTMP. dTTP + H2O <=> dTMP + Diphosphate (R11323, EC 3.6.1.-). Catalysed by nucleoside triphosphate pyrophosphatase: maf.
* Thymidine <=> dTMP. dTMP + H2O <=> Thymidine + Orthophosphate (R01569, EC 3.1.3.5). Catalysed by 5'/3'-nucleotidase: surE.
* 7,8-Diaminononanoate <=> 8-Amino-7-(carboxyamino)nonanoate. 7,8-Diaminononanoate + CO2 <=> 8-Amino-7-(carboxyamino)nonanoate (R12933, EC 6.3.3.3). Catalysed by dethiobiotin synthetase: bioD.
* Biotin <=> Biotinyl-5'-AMP. ATP + Biotin <=> Diphosphate + Biotinyl-5'-AMP (R01074, EC 6.3.4.15). Catalysed by BirA family transcriptional regulator, biotin operon repressor / biotin---[acetyl-CoA-carboxylase] ligase: IM676_11670.
* Biotinyl-5'-AMP <=> Holo-[carboxylase]. Biotinyl-5'-AMP + Apo-[carboxylase] <=> AMP + Holo-[carboxylase] (R05145, EC 6.3.4.15). Catalysed by BirA family transcriptional regulator, biotin operon repressor / biotin---[acetyl-CoA-carboxylase] ligase: IM676_11670.
* Urea <=> HCO3-. Urea + 2 H2O <=> HCO3- + 2 Ammonia (R13420, EC 3.5.1.5). Catalysed by urease subunit alpha: ureC (IM676_08780); urease subunit beta: IM676_08785; urease subunit gamma: ureA (IM676_08790).
* Starch <=> Dextrin. Starch <=> Dextrin + Maltose (R02112, EC 3.2.1.1, 3.2.1.133). Catalysed by cyclomaltodextrinase / maltogenic alpha-amylase / neopullulanase: IM676_00715; maltose alpha-D-glucosyltransferase / alpha-amylase: treS (IM676_16345).
* Cyclomaltodextrin <=> Maltodextrin. Cyclomaltodextrin + H2O <=> Maltodextrin (R03122, EC 3.2.1.54). Catalysed by cyclomaltodextrinase / maltogenic alpha-amylase / neopullulanase: IM676_00715.
* Maltodextrin <=> Maltose. Maltodextrin + H2O <=> Maltose (R11262, EC 3.2.1.1, 3.2.1.133). Catalysed by cyclomaltodextrinase / maltogenic alpha-amylase / neopullulanase: IM676_00715; maltose alpha-D-glucosyltransferase / alpha-amylase: treS.
* Maltose <=> alpha,alpha-Trehalose (R01557, EC 5.4.99.16). Catalysed by maltose alpha-D-glucosyltransferase / alpha-amylase: treS.
* Maltose <=> D-Glucose. Amylose + n D-Glucose <=> n Maltose (R05196, EC 2.4.1.25). Catalysed by 4-alpha-glucanotransferase: malQ.
